One subsystem of MegaModel for ASV00125;seqs=240088;samples=1074 from 3 members (ModelSEED/MicrobiomeNotebooks), a genome-scale metabolic model of an organism or community that the file does not name: 3 reactions and 2 genes.
The model file names no subsystems; reactions are grouped by the subsystem or pathway that their identifiers have in BiGG, VMH, KEGG or MetaCyc, so a group may be only a fragment of its pathway.

- 3-dehydro-L-gulonate + Nicotinamide adenine dinucleotide phosphate ⇌ (4R,5S)-4,5,6-trihydroxy-2,3-dioxohexanoate + proton + Nicotinamide adenine dinucleotide phosphate - reduced in the cytosol. 3-Dehydro-L-gulonate:NAD+ 2-oxidoreductase (EC 1.1.1.130), encoded by ASJ35_RS01585.
- L-xylulose + ATP ⇌ L-Xylulose 1-phosphate + ADP + proton in the cytosol. Rhamnulokinase (EC 2.7.1.5), encoded by ASJ35_RS13625.
- Water + 2 Nicotinamide adenine dinucleotide + UDPglucose ⇌ 3 proton + 2 Nicotinamide adenine dinucleotide - reduced + UDP-D-glucuronate in the cytosol. UDPglucoseNAD+ oxidoreductase (EC 1.1.1.22), no gene assigned.

Genes: ASJ35_RS01585, ASJ35_RS13625

Subsystem: Pentose and glucuronate interconversions